Carbon fixation in photosynthetic organisms in an organism or community that the file does not name
Subsystem of HOT1A3_ProkkaAnnotation_gapfill_model_SEED_model (wosnat/HOT1A3-model), a genome-scale metabolic model of an organism or community that the file does not name. It holds 4 reactions and 4 genes.
The model file names no subsystems; reactions are grouped by the subsystem or pathway that their identifiers have in BiGG, VMH, KEGG or MetaCyc, so a group may be only a fragment of its pathway.

1. Sedoheptulose 1,7-bisphosphate D-glyceraldehyde-3-phosphate-lyase, EC 4.1.2.-, 4.1.2.13
   Sedoheptulose 1,7-bisphosphate ⇌ Glycerone-phosphate + D-Erythrose4-phosphate  (cytosol_0)
   Genes: ACZ81_RS03955

2. D Fructose 6 phosphate D glyceraldehyde 3 phosphate glycolaldehyde transferase, EC 2.2.1.1
   D-fructose-6-phosphate + Glyceraldehyde3-phosphate ⇌ D-Xylulose5-phosphate + D-Erythrose4-phosphate  (cytosol_0)
   Genes: ACZ81_RS03935

3. ATP:D-ribulose-5-phosphate 1-phosphotransferase, EC 2.7.1.19
   ATP + D-Ribulose5-phosphate → ADP + H+ + D-Ribulose 1,5-bisphosphate  (cytosol_0)
   Genes: ACZ81_RS19230

4. Sedoheptulose 1,7-bisphosphate 1-phosphohydrolase, EC 3.1.3.11, 3.1.3.37
   H2O + Sedoheptulose 1,7-bisphosphate → Phosphate + Sedoheptulose7-phosphate  (cytosol_0)
   Genes: ACZ81_RS00890